# Biosynthesis of cofactors - Bacillus subtilis subsp. subtilis BSP1 (part 1 of 2)
KEGG pathway bsl01240
Organism: Bacillus subtilis subsp. subtilis BSP1 (Prokaryotes > Bacteria > Bacilli > Bacillus)
Projected from a reference pathway through KEGG orthologs, so not all of it need apply to this organism.
Class: Pathway map

Riboflavin biosynthesis, plants and bacteria, GTP => riboflavin/FMN/FAD (module M00125, complete in this genome):
Step 1: GTP => 2,5-Diamino-6-(5-phospho-D-ribosylamino)pyrimidin-4(3H)-one. GTP + 4 H2O <=> Formate + 2,5-Diamino-6-(5-phospho-D-ribosylamino)pyrimidin-4(3H)-one + 2 Orthophosphate (R00425, EC 3.5.4.25). Catalysed by 3,4-dihydroxy 2-butanone 4-phosphate synthase / GTP cyclohydrolase II: A7A1_3015.
Step 2: 2,5-Diamino-6-(5-phospho-D-ribosylamino)pyrimidin-4(3H)-one => 5-Amino-6-(5'-phosphoribosylamino)uracil. 2,5-Diamino-6-(5-phospho-D-ribosylamino)pyrimidin-4(3H)-one + H2O <=> 5-Amino-6-(5'-phosphoribosylamino)uracil + Ammonia (R03459, EC 3.5.4.26). Catalysed by diaminohydroxyphosphoribosylaminopyrimidine deaminase / 5-amino-6-(5-phosphoribosylamino)uracil reductase: A7A1_3017.
Step 3: 5-Amino-6-(5'-phosphoribosylamino)uracil => 5-Amino-6-(5'-phospho-D-ribitylamino)uracil. 5-Amino-6-(5'-phospho-D-ribitylamino)uracil + NADP+ <=> 5-Amino-6-(5'-phosphoribosylamino)uracil + NADPH + H+ (R03458, EC 1.1.1.193). Catalysed by diaminohydroxyphosphoribosylaminopyrimidine deaminase / 5-amino-6-(5-phosphoribosylamino)uracil reductase: A7A1_3017.
Step 4: 5-Amino-6-(5'-phospho-D-ribitylamino)uracil => 5-Amino-6-(1-D-ribitylamino)uracil. 5-Amino-6-(5'-phospho-D-ribitylamino)uracil + H2O <=> 5-Amino-6-(1-D-ribitylamino)uracil + Orthophosphate (R07280, EC 3.1.3.104). Catalysed by 5-amino-6-(5-phospho-D-ribitylamino)uracil phosphatase: A7A1_0930, A7A1_1132, A7A1_3074.
Step 5: New starting compound: D-Ribulose 5-phosphate => L-3,4-Dihydroxybutan-2-one 4-phosphate. D-Ribulose 5-phosphate <=> L-3,4-Dihydroxybutan-2-one 4-phosphate + Formate (R07281, EC 4.1.99.12). Catalysed by 3,4-dihydroxy 2-butanone 4-phosphate synthase / GTP cyclohydrolase II: A7A1_3015.
Step 6: 5-Amino-6-(1-D-ribitylamino)uracil + L-3,4-Dihydroxybutan-2-one 4-phosphate => 6,7-Dimethyl-8-(D-ribityl)lumazine. 5-Amino-6-(1-D-ribitylamino)uracil + L-3,4-Dihydroxybutan-2-one 4-phosphate <=> 6,7-Dimethyl-8-(D-ribityl)lumazine + 2 H2O + Orthophosphate (R04457, EC 2.5.1.78). Catalysed by 6,7-dimethyl-8-ribityllumazine synthase: A7A1_3014.
Step 7: 6,7-Dimethyl-8-(D-ribityl)lumazine => Riboflavin. 2 6,7-Dimethyl-8-(D-ribityl)lumazine <=> Riboflavin + 5-Amino-6-(1-D-ribitylamino)uracil (R00066, EC 2.5.1.9). Catalysed by riboflavin synthase: A7A1_3016.
Step 8: Riboflavin => FMN. ATP + Riboflavin <=> ADP + FMN (R00549, EC 2.7.1.26). Catalysed by riboflavin kinase: A7A1_0750; riboflavin kinase / FMN adenylyltransferase: A7A1_3417.
Step 9: FMN => FAD. ATP + FMN <=> Diphosphate + FAD (R00161, EC 2.7.7.2). Catalysed by riboflavin kinase / FMN adenylyltransferase: A7A1_3417.

Menaquinone biosynthesis, chorismate (+ polyprenyl-PP) => menaquinol (module M00116, complete in this genome):
Step 1: Chorismate <=> Isochorismate (R01717, EC 5.4.4.2). Catalysed by menaquinone-specific isochorismate synthase: A7A1_2151.
Step 2: Isochorismate => 2-Succinyl-5-enolpyruvyl-6-hydroxy-3-cyclohexene-1-carboxylate. Isochorismate + 2-Oxoglutarate <=> 2-Succinyl-5-enolpyruvyl-6-hydroxy-3-cyclohexene-1-carboxylate + CO2 (R08165, EC 2.2.1.9). Catalysed by 2-succinyl-5-enolpyruvyl-6-hydroxy-3-cyclohexene-1-carboxylate synthase: A7A1_2152.
Step 3: 2-Succinyl-5-enolpyruvyl-6-hydroxy-3-cyclohexene-1-carboxylate => (1R,6R)-6-Hydroxy-2-succinylcyclohexa-2,4-diene-1-carboxylate. 2-Succinyl-5-enolpyruvyl-6-hydroxy-3-cyclohexene-1-carboxylate <=> (1R,6R)-6-Hydroxy-2-succinylcyclohexa-2,4-diene-1-carboxylate + Pyruvate (R08166, EC 4.2.99.20). Catalysed by 2-succinyl-6-hydroxy-2,4-cyclohexadiene-1-carboxylate synthase: A7A1_2153.
Step 4: (1R,6R)-6-Hydroxy-2-succinylcyclohexa-2,4-diene-1-carboxylate => 2-Succinylbenzoate. 2-Succinylbenzoate + H2O <=> (1R,6R)-6-Hydroxy-2-succinylcyclohexa-2,4-diene-1-carboxylate (R04031, EC 4.2.1.113). Catalysed by o-succinylbenzoate synthase: A7A1_2156.
Step 5: 2-Succinylbenzoate => 2-Succinylbenzoyl-CoA. ATP + 2-Succinylbenzoate + CoA <=> AMP + Diphosphate + 2-Succinylbenzoyl-CoA (R04030, EC 6.2.1.26). Catalysed by o-succinylbenzoate---CoA ligase: A7A1_2155.
Step 6: 2-Succinylbenzoyl-CoA => 1,4-Dihydroxy-2-naphthoyl-CoA. 2-Succinylbenzoyl-CoA <=> 1,4-Dihydroxy-2-naphthoyl-CoA + H2O (R07263, EC 4.1.3.36). Catalysed by naphthoate synthase: A7A1_2154.
Step 7: 1,4-Dihydroxy-2-naphthoyl-CoA => 1,4-Dihydroxy-2-naphthoate. 1,4-Dihydroxy-2-naphthoyl-CoA + H2O <=> 1,4-Dihydroxy-2-naphthoate + CoA (R07262, EC 3.1.2.28). Catalysed by 1,4-dihydroxy-2-naphthoyl-CoA hydrolase: A7A1_2279.
Step 8: 1,4-Dihydroxy-2-naphthoate + all-trans-Polyprenyl diphosphate => Demethylmenaquinol. all-trans-Polyprenyl diphosphate + 1,4-Dihydroxy-2-naphthoate <=> Demethylmenaquinol + Diphosphate + CO2 (R10757, EC 2.5.1.74). Catalysed by 1,4-dihydroxy-2-naphthoate polyprenyltransferase: A7A1_2078.
Step 9: Demethylmenaquinol => Menaquinol. Demethylmenaquinol + S-Adenosyl-L-methionine <=> Menaquinol + S-Adenosyl-L-homocysteine (R09736, EC 2.1.1.163). Catalysed by demethylmenaquinone methyltransferase / 2-methoxy-6-polyprenyl-1,4-benzoquinol methylase: A7A1_2964.

Siroheme biosynthesis, glutamyl-tRNA => siroheme (module M00846, complete in this genome):
Step 1: L-Glutamyl-tRNA(Glu) => (S)-4-Amino-5-oxopentanoate. L-Glutamyl-tRNA(Glu) + NADPH + H+ <=> (S)-4-Amino-5-oxopentanoate + tRNA(Glu) + NADP+ (R04109, EC 1.2.1.70). Catalysed by glutamyl-tRNA reductase: A7A1_0459.
Step 2: (S)-4-Amino-5-oxopentanoate => 5-Aminolevulinate. 5-Aminolevulinate <=> (S)-4-Amino-5-oxopentanoate (R02272, EC 5.4.3.8). Catalysed by glutamate-1-semialdehyde 2,1-aminomutase: A7A1_0306, A7A1_0454.
Step 3: 5-Aminolevulinate => Porphobilinogen. 2 5-Aminolevulinate <=> Porphobilinogen + 2 H2O (R00036, EC 4.2.1.24). Catalysed by porphobilinogen synthase: A7A1_0455.
Step 4: Porphobilinogen => Hydroxymethylbilane. 4 Porphobilinogen + H2O <=> Hydroxymethylbilane + 4 Ammonia (R00084, EC 2.5.1.61). Catalysed by hydroxymethylbilane synthase: A7A1_0457.
Step 5: Hydroxymethylbilane => Uroporphyrinogen III. Hydroxymethylbilane <=> Uroporphyrinogen III + H2O (R03165, EC 4.2.1.75). Catalysed by uroporphyrinogen-III synthase: A7A1_0232, A7A1_0456; uroporphyrinogen III methyltransferase / synthase: A7A1_1870.
Step 6: Uroporphyrinogen III => Precorrin 2. 2 S-Adenosyl-L-methionine + Uroporphyrinogen III <=> 2 S-Adenosyl-L-homocysteine + Precorrin 2 (R03194, EC 2.1.1.107). Catalysed by uroporphyrin-III C-methyltransferase: A7A1_3524; uroporphyrinogen III methyltransferase / synthase: A7A1_1870.
Step 7: Precorrin 2 => Sirohydrochlorin. Precorrin 2 + NAD+ <=> Sirohydrochlorin + NADH + H+ (R03947, EC 1.3.1.76). Catalysed by precorrin-2 dehydrogenase: A7A1_3522.
Step 8: Sirohydrochlorin => Siroheme. Siroheme + 2 H+ <=> Fe2+ + Sirohydrochlorin (R02864, EC 4.99.1.4). Catalysed by sirohydrochlorin ferrochelatase: A7A1_3523.

Tetrahydrofolate biosynthesis, GTP => THF (module M00126, complete in this genome):
Step 1: GTP => Formamidopyrimidine nucleoside triphosphate. GTP + H2O <=> Formamidopyrimidine nucleoside triphosphate (R00428, EC 3.5.4.16). Catalysed by GTP cyclohydrolase IA: A7A1_2967; GTP cyclohydrolase IB: A7A1_1864.
Step 2: Formamidopyrimidine nucleoside triphosphate => 2,5-Diaminopyrimidine nucleoside triphosphate. Formamidopyrimidine nucleoside triphosphate + H2O <=> 2,5-Diaminopyrimidine nucleoside triphosphate + Formate (R05046, EC 3.5.4.16). Catalysed by GTP cyclohydrolase IA: A7A1_2967; GTP cyclohydrolase IB: A7A1_1864.
Step 3: 2,5-Diaminopyrimidine nucleoside triphosphate <=> 2,5-Diamino-6-(5'-triphosphoryl-3',4'-trihydroxy-2'-oxopentyl)-amino-4-oxopyrimidine (R05048, EC 3.5.4.16). Catalysed by GTP cyclohydrolase IA: A7A1_2967; GTP cyclohydrolase IB: A7A1_1864.
Step 4: 2,5-Diamino-6-(5'-triphosphoryl-3',4'-trihydroxy-2'-oxopentyl)-amino-4-oxopyrimidine => 7,8-Dihydroneopterin 3'-triphosphate. 7,8-Dihydroneopterin 3'-triphosphate + H2O <=> 2,5-Diamino-6-(5'-triphosphoryl-3',4'-trihydroxy-2'-oxopentyl)-amino-4-oxopyrimidine (R04639, EC 3.5.4.16). Catalysed by GTP cyclohydrolase IA: A7A1_2967; GTP cyclohydrolase IB: A7A1_1864.
Step 5: 7,8-Dihydroneopterin 3'-triphosphate => Dihydroneopterin phosphate. Reaction R04638. No gene is listed for this step.
Step 6: Dihydroneopterin phosphate => 7,8-Dihydroneopterin. Reaction R04621. No gene is listed for this step.
Alternative to steps 5-6: 7,8-Dihydroneopterin 3'-triphosphate => 7,8-Dihydroneopterin. 7,8-Dihydroneopterin 3'-triphosphate + 3 H2O <=> 7,8-Dihydroneopterin + 3 Orthophosphate (R04620, EC 3.1.3.1). Catalysed by alkaline phosphatase: A7A1_1378, A7A1_3786; alkaline phosphatase D: A7A1_1936.
Step 7: 7,8-Dihydroneopterin => 6-(Hydroxymethyl)-7,8-dihydropterin. 7,8-Dihydroneopterin <=> Glycolaldehyde + 6-(Hydroxymethyl)-7,8-dihydropterin (R03504, EC 4.1.2.25). Catalysed by 7,8-dihydroneopterin aldolase/epimerase/oxygenase: A7A1_0890.
Step 8: 6-(Hydroxymethyl)-7,8-dihydropterin => 6-Hydroxymethyl-7,8-dihydropterin diphosphate. ATP + 6-(Hydroxymethyl)-7,8-dihydropterin <=> AMP + 6-Hydroxymethyl-7,8-dihydropterin diphosphate (R03503, EC 2.7.6.3). Catalysed by 2-amino-4-hydroxy-6-hydroxymethyldihydropteridine diphosphokinase: A7A1_0891.
Step 9: From the product of step 7: 6-(Hydroxymethyl)-7,8-dihydropterin => Dihydropteroate. 6-(Hydroxymethyl)-7,8-dihydropterin + 4-Aminobenzoate <=> Dihydropteroate + H2O (R03066, EC 2.5.1.15). Catalysed by dihydropteroate synthase: A7A1_0889.
Step 10: From the product of step 8: 6-Hydroxymethyl-7,8-dihydropterin diphosphate => Dihydropteroate. 6-Hydroxymethyl-7,8-dihydropterin diphosphate + 4-Aminobenzoate <=> Diphosphate + Dihydropteroate (R03067, EC 2.5.1.15). Catalysed by dihydropteroate synthase: A7A1_0889.
Step 11: Dihydropteroate => Dihydrofolate. ATP + Dihydropteroate + L-Glutamate <=> ADP + Orthophosphate + Dihydrofolate (R02237, EC 6.3.2.12, 6.3.2.17). Catalysed by dihydrofolate synthase / folylpolyglutamate synthase: A7A1_0449.
Step 12: Dihydrofolate <=> Tetrahydrofolate. Tetrahydrofolate + NAD+ <=> Dihydrofolate + NADH + H+ (R00936, EC 1.5.1.3). Catalysed by dihydrofolate reductase: A7A1_2867. Alternatively: Tetrahydrofolate + NADP+ <=> Dihydrofolate + NADPH + H+ (R00939, EC 1.5.1.3). Catalysed by dihydrofolate reductase: A7A1_2867.

Pyrimidine ribonucleotide biosynthesis, UMP => UDP/UTP,CDP/CTP (module M00052, complete in this genome):
Step 1: UMP <=> UDP. ATP + UMP <=> ADP + UDP (R00158, EC 2.7.4.22). Catalysed by uridylate kinase: A7A1_3433.
Step 2: UDP <=> UTP. ATP + UDP <=> ADP + UTP (R00156, EC 2.7.4.6). Catalysed by nucleoside-diphosphate kinase: A7A1_2962.
Step 3: UTP => CTP. ATP + UTP + Ammonia <=> ADP + Orthophosphate + CTP (R00571, EC 6.3.4.2). Catalysed by CTP synthase: A7A1_2727. Alternatively: ATP + UTP + L-Glutamine + H2O <=> ADP + Orthophosphate + CTP + L-Glutamate (R00573, EC 6.3.4.2). Catalysed by CTP synthase: A7A1_2727.
Step 4: CTP <=> CDP. ATP + CDP <=> ADP + CTP (R00570, EC 2.7.4.6). Catalysed by nucleoside-diphosphate kinase: A7A1_2962.

NAD biosynthesis, aspartate => quinolinate => NAD (module M00115, complete in this genome):
Step 1: L-Aspartate => Iminoaspartate. L-Aspartate + Oxygen <=> Iminoaspartate + Hydrogen peroxide (R00481, EC 1.4.3.16). Catalysed by L-aspartate oxidase: A7A1_0428.
Step 2: Iminoaspartate => Quinolinate. Quinolinate + 2 H2O + Orthophosphate <=> Iminoaspartate + Glycerone phosphate (R04292, EC 2.5.1.72). Catalysed by quinolinate synthase: A7A1_0426.
Step 3: Quinolinate => Nicotinate D-ribonucleotide. Nicotinate D-ribonucleotide + Diphosphate + CO2 <=> Quinolinate + 5-Phospho-alpha-D-ribose 1-diphosphate (R03348, EC 2.4.2.19). Catalysed by nicotinate-nucleotide pyrophosphorylase (carboxylating): A7A1_0427.
Step 4: Nicotinate D-ribonucleotide => Deamino-NAD+. ATP + Nicotinate D-ribonucleotide <=> Diphosphate + Deamino-NAD+ (R03005, EC 2.7.7.18). Catalysed by nicotinate-nucleotide adenylyltransferase: A7A1_0865.
Step 5: Deamino-NAD+ => NAD+. ATP + Deamino-NAD+ + Ammonia <=> AMP + Diphosphate + NAD+ (R00189, EC 6.3.1.5). Catalysed by NAD+ synthase: A7A1_1885.

Pantothenate biosynthesis, valine/L-aspartate => pantothenate (module M00119, complete in this genome):
Step 1: L-Valine <=> 3-Methyl-2-oxobutanoic acid. L-Valine + 2-Oxoglutarate <=> 3-Methyl-2-oxobutanoic acid + L-Glutamate (R01214, EC 2.6.1.42). Catalysed by branched-chain amino acid aminotransferase: A7A1_2072, A7A1_3243.
Step 2: 3-Methyl-2-oxobutanoic acid => 2-Dehydropantoate. 5,10-Methylenetetrahydrofolate + 3-Methyl-2-oxobutanoic acid + H2O <=> Tetrahydrofolate + 2-Dehydropantoate (R01226, EC 2.1.2.11). Catalysed by 3-methyl-2-oxobutanoate hydroxymethyltransferase: A7A1_2932.
Step 3: 2-Dehydropantoate => (R)-Pantoate. (R)-Pantoate + NADP+ <=> 2-Dehydropantoate + NADPH + H+ (R02472, EC 1.1.1.169). Catalysed by 2-dehydropantoate 2-reductase: A7A1_0515, A7A1_2378.
Step 4: New starting compound: L-Aspartate => beta-Alanine. L-Aspartate <=> beta-Alanine + CO2 (R00489, EC 4.1.1.11). Catalysed by aspartate 1-decarboxylase: A7A1_2930.
Step 5: (R)-Pantoate + beta-Alanine => Pantothenate. ATP + (R)-Pantoate + beta-Alanine <=> AMP + Diphosphate + Pantothenate (R02473, EC 6.3.2.1). Catalysed by pantoate--beta-alanine ligase: A7A1_2931.

Coenzyme A biosynthesis, pantothenate => CoA (module M00120, complete in this genome):
Step 1: Pantothenate => D-4'-Phosphopantothenate. ATP + Pantothenate <=> ADP + D-4'-Phosphopantothenate (R03018, EC 2.7.1.33). Catalysed by type I pantothenate kinase: A7A1_3668; type III pantothenate kinase: A7A1_0882.
Step 2: D-4'-Phosphopantothenate => (R)-4'-Phosphopantothenoyl-L-cysteine. CTP + D-4'-Phosphopantothenate + L-Cysteine <=> CMP + Diphosphate + (R)-4'-Phosphopantothenoyl-L-cysteine (R04231, EC 6.3.2.5). Catalysed by phosphopantothenoylcysteine decarboxylase / phosphopantothenate---cysteine ligase: A7A1_3515.
Step 3: (R)-4'-Phosphopantothenoyl-L-cysteine => Pantetheine 4'-phosphate. (R)-4'-Phosphopantothenoyl-L-cysteine <=> Pantetheine 4'-phosphate + CO2 (R03269, EC 4.1.1.36). Catalysed by phosphopantothenoylcysteine decarboxylase / phosphopantothenate---cysteine ligase: A7A1_3515.
Step 4: Pantetheine 4'-phosphate => Dephospho-CoA. ATP + Pantetheine 4'-phosphate <=> Diphosphate + Dephospho-CoA (R03035, EC 2.7.7.3). Catalysed by pantetheine-phosphate adenylyltransferase: A7A1_0524.
Step 5: Dephospho-CoA => CoA. ATP + Dephospho-CoA <=> ADP + CoA (R00130, EC 2.7.1.24). Catalysed by dephospho-CoA kinase: A7A1_0775.

Biotin biosynthesis, pimeloyl-ACP/CoA => biotin (module M00123, complete in this genome):
Step 1: Pimeloyl-[acyl-carrier protein] => 8-Amino-7-oxononanoate. Pimeloyl-[acyl-carrier protein] + L-Alanine <=> 8-Amino-7-oxononanoate + Acyl-carrier protein + CO2 (R10124, EC 2.3.1.47). Catalysed by 8-amino-7-oxononanoate synthase: A7A1_1654.
Step 2: New starting compound: Pimeloyl-CoA => 8-Amino-7-oxononanoate. Pimeloyl-CoA + L-Alanine <=> 8-Amino-7-oxononanoate + CoA + CO2 (R03210, EC 2.3.1.47). Catalysed by 8-amino-7-oxononanoate synthase: A7A1_1654.
Step 3: 8-Amino-7-oxononanoate => 7,8-Diaminononanoate. Reaction R03231. No gene is listed for this step.
Alternative to step 3: 8-Amino-7-oxononanoate => 7,8-Diaminononanoate. L-Lysine + 8-Amino-7-oxononanoate <=> L-2-Aminoadipate 6-semialdehyde + 7,8-Diaminononanoate (R10699, EC 2.6.1.105). Catalysed by lysine---8-amino-7-oxononanoate aminotransferase: A7A1_1653.
Step 4: 7,8-Diaminononanoate => Dethiobiotin. ATP + 7,8-Diaminononanoate + CO2 <=> ADP + Orthophosphate + Dethiobiotin (R03182, EC 6.3.3.3). Catalysed by dethiobiotin synthetase: A7A1_1655.
Step 5: Dethiobiotin => Biotin. Dethiobiotin + Sulfur donor + 2 S-Adenosyl-L-methionine + 2 e- + 2 H+ <=> Biotin + 2 L-Methionine + 2 5'-Deoxyadenosine (R01078, EC 2.8.1.6). Catalysed by biotin synthase: A7A1_1656.

Molybdenum cofactor biosynthesis, GTP => molybdenum cofactor (module M00880, complete in this genome):
Step 1: GTP => (8S)-3',8-Cyclo-7,8-dihydroguanosine 5'-triphosphate. GTP + S-Adenosyl-L-methionine + Reduced acceptor <=> (8S)-3',8-Cyclo-7,8-dihydroguanosine 5'-triphosphate + 5'-Deoxyadenosine + L-Methionine + Acceptor (R09394, EC 4.1.99.22). Catalysed by GTP 3',8-cyclase: A7A1_1042.
Step 2: (8S)-3',8-Cyclo-7,8-dihydroguanosine 5'-triphosphate => Precursor Z. (8S)-3',8-Cyclo-7,8-dihydroguanosine 5'-triphosphate + H2O <=> Precursor Z + Diphosphate (R11372, EC 4.6.1.17). Catalysed by cyclic pyranopterin monophosphate synthase: A7A1_1843.
Step 3: Precursor Z => Molybdopterin. Precursor Z + 2 Thiocarboxy-[sulfur-carrier protein] <=> Molybdopterin + 2 Sulfur-carrier protein (R09395, EC 2.8.1.12). Catalysed by molybdopterin synthase catalytic subunit: A7A1_2364.
Step 4: Molybdopterin => Adenylated molybdopterin. ATP + Molybdopterin <=> Diphosphate + Adenylated molybdopterin (R09726, EC 2.7.7.75). Catalysed by molybdopterin adenylyltransferase: A7A1_0734.
Step 5: Adenylated molybdopterin => Molybdoenzyme molybdenum cofactor. Adenylated molybdopterin + Molybdate <=> Molybdoenzyme molybdenum cofactor + AMP + H2O (R09735, EC 2.10.1.1). Catalysed by molybdopterin molybdotransferase: A7A1_2362.

Adenine ribonucleotide biosynthesis, IMP => ADP,ATP (module M00049, complete in this genome):
Step 1: IMP => N6-(1,2-Dicarboxyethyl)-AMP. GTP + IMP + L-Aspartate <=> GDP + Orthophosphate + N6-(1,2-Dicarboxyethyl)-AMP (R01135, EC 6.3.4.4). Catalysed by adenylosuccinate synthase: A7A1_1239.
Step 2: N6-(1,2-Dicarboxyethyl)-AMP => AMP. N6-(1,2-Dicarboxyethyl)-AMP <=> Fumarate + AMP (R01083, EC 4.3.2.2). Catalysed by adenylosuccinate lyase: A7A1_3109.
Step 3: AMP => ADP. ATP + AMP <=> 2 ADP (R00127, EC 2.7.4.3). Catalysed by adenylate kinase: A7A1_0069.
Step 4: ADP => ATP. ATP + NDP <=> ADP + Nucleoside triphosphate (R00331, EC 2.7.4.6). Catalysed by nucleoside-diphosphate kinase: A7A1_2962.

Lipoic acid biosynthesis, animals and bacteria, octanoyl-ACP => dihydrolipoyl-H => dihydrolipoyl-E2 (module M00883, complete in this genome):
Step 1: Octanoyl-[acp] => [Glycine cleavage system H]-N6-octanoyl-L-lysine. Octanoyl-[acp] + Glycine cleavage system H <=> [Glycine cleavage system H]-N6-octanoyl-L-lysine + Acyl-carrier protein (R12428, EC 2.3.1.181). Catalysed by lipoyl(octanoyl) transferase: A7A1_3589.
Step 2: [Glycine cleavage system H]-N6-octanoyl-L-lysine => Dihydrolipoylprotein. [Glycine cleavage system H]-N6-octanoyl-L-lysine + [Fe-S] cluster scaffold protein carrying a [4Fe-4S]2+ cluster + 2 S-Adenosyl-L-methionine + 2 Reduced [2Fe-2S] ferredoxin + 8 H+ <=> Dihydrolipoylprotein + [Fe-S] cluster scaffold protein + 2 Hydrogen sulfide + 4 Fe2+ + 2 L-Methionine + 2 5'-Deoxyadenosine + 2 Oxidized [2Fe-2S] ferredoxin (R12424, EC 2.8.1.8). Catalysed by lipoyl synthase: A7A1_2339.
Step 3: Dihydrolipoylprotein => Enzyme N6-(dihydrolipoyl)lysine. Dihydrolipoylprotein + Lipoyl-carrier protein E2 <=> Glycine cleavage system H + Enzyme N6-(dihydrolipoyl)lysine (R12432, EC 2.3.1.204). Catalysed by lipoyl-[GcvH]:protein N-lipoyltransferase: A7A1_0183.

Heme biosynthesis, plants and bacteria, glutamate => heme (module M00121, partly present):
Step 1: L-Glutamate => L-Glutamyl-tRNA(Glu). tRNA(Glu) + L-Glutamate + ATP <=> L-Glutamyl-tRNA(Glu) + Diphosphate + AMP (R05578, EC 6.1.1.24). Catalysed by nondiscriminating glutamyl-tRNA synthetase: A7A1_0114.
Step 2: L-Glutamyl-tRNA(Glu) => (S)-4-Amino-5-oxopentanoate. Reaction R04109 (A7A1_0459), as in step 1 of module M00846.
Step 3: (S)-4-Amino-5-oxopentanoate => 5-Aminolevulinate. Reaction R02272 (A7A1_0306, A7A1_0454), as in step 2 of module M00846.
Step 4: 5-Aminolevulinate => Porphobilinogen. Reaction R00036 (A7A1_0455), as in step 3 of module M00846.
Step 5: Porphobilinogen => Hydroxymethylbilane. Reaction R00084 (A7A1_0457), as in step 4 of module M00846.
Step 6: Hydroxymethylbilane => Uroporphyrinogen III. Reaction R03165 (A7A1_0232, A7A1_0456, A7A1_1870), as in step 5 of module M00846.
Step 7: Uroporphyrinogen III => Coproporphyrinogen III. Reaction R03197. No gene is listed for this step.
Step 8: Coproporphyrinogen III => Protoporphyrinogen IX. Coproporphyrinogen III + 2 S-Adenosyl-L-methionine <=> Protoporphyrinogen IX + 2 CO2 + 2 L-Methionine + 2 5'-Deoxyadenosine (R06895, EC 1.3.98.3). Catalysed by oxygen-independent coproporphyrinogen III oxidase: A7A1_3200, A7A1_3744.
Step 9: Protoporphyrinogen IX => Protoporphyrin. Protoporphyrinogen IX + 3 Oxygen <=> Protoporphyrin + 3 Hydrogen peroxide (R03222, EC 1.3.3.4). Catalysed by protoporphyrinogen/coproporphyrinogen III oxidase: A7A1_3720.
